bin59.fa_assembly.RAST.mdl (vicru93/Community-scale-metabolic-modelling-in-AD): Glycolysis / Gluconeogenesis
Organism: an organism or community that the file does not name
10 reactions and 23 genes.
The model file names no subsystems; reactions are grouped by the subsystem or pathway that their identifiers have in BiGG, VMH, KEGG or MetaCyc, so a group may be only a fragment of its pathway.

1. D-Glyceraldehyde-3-phosphate:NAD+ oxidoreductase(phosphorylating), EC 1.2.1.12, 1.2.1.59
   NAD + Phosphate + Glyceraldehyde3-phosphate <-> NADH + H+ + 1,3-Bisphospho-D-glycerate  (cytosol)
   Genes: bin59.fa_assembly.RAST.CDS.593 and bin59.fa_assembly.RAST.CDS.343_mRNA and bin59.fa_assembly.RAST.CDS.343 and bin59.fa_assembly.RAST.CDS.593_mRNA

2. ATP:3-phospho-D-glycerate 1-phosphotransferase, EC 2.7.2.3
   ATP + 3-Phosphoglycerate <-> ADP + 1,3-Bisphospho-D-glycerate  (cytosol)
   Genes: bin59.fa_assembly.RAST.CDS.712_mRNA and bin59.fa_assembly.RAST.CDS.712

3. D-glyceraldehyde-3-phosphate aldose-ketose-isomerase, EC 5.3.1.1
   Glyceraldehyde3-phosphate <-> Glycerone-phosphate  (cytosol)
   Genes: bin59.fa_assembly.RAST.CDS.728_mRNA and bin59.fa_assembly.RAST.CDS.728

4. 2-Phospho-D-glycerate 2,3-phosphomutase, EC 5.4.2.1, 5.4.2.11, 5.4.2.12
   2-Phospho-D-glycerate <-> 3-Phosphoglycerate  (cytosol)
   Genes: bin59.fa_assembly.RAST.CDS.91 and bin59.fa_assembly.RAST.CDS.91_mRNA and bin59.fa_assembly.RAST.CDS.382 and bin59.fa_assembly.RAST.CDS.382_mRNA

5. 2-phospho-D-glycerate hydro-lyase (phosphoenolpyruvate-forming), EC 4.2.1.11
   2-Phospho-D-glycerate <-> H2O + Phosphoenolpyruvate  (cytosol)
   Genes: bin59.fa_assembly.RAST.CDS.713 and bin59.fa_assembly.RAST.CDS.713_mRNA

6. ATP:pyruvate 2-O-phosphotransferase, EC 2.7.1.40
   ADP + Phosphoenolpyruvate + H+ -> ATP + Pyruvate  (cytosol)
   Genes: bin59.fa_assembly.RAST.CDS.136_mRNA and bin59.fa_assembly.RAST.CDS.136

7. pyruvate:ferredoxin 2-oxidoreductase (CoA-acetylating), EC 1.2.7.1, 1.2.7.-
   CoA + Pyruvate + 2 Oxidizedferredoxin -> CO2 + Acetyl-CoA + H+ + 2 Reducedferredoxin  (cytosol)
   Genes: (bin59.fa_assembly.RAST.CDS.306_mRNA and bin59.fa_assembly.RAST.CDS.305 and bin59.fa_assembly.RAST.CDS.306 and bin59.fa_assembly.RAST.CDS.305_mRNA) or bin59.fa_assembly.RAST.CDS.130

8. Acetate:CoA ligase (ADP-forming), EC 6.2.1.13
   ADP + Phosphate + Acetyl-CoA -> ATP + CoA + Acetate  (cytosol)
   Genes: bin59.fa_assembly.RAST.CDS.89 and bin59.fa_assembly.RAST.CDS.89_mRNA

9. D-glucose-6-phosphate aldose-ketose-isomerase, EC 5.3.1.9
   D-fructose-6-phosphate -> D-glucose-6-phosphate  (cytosol)

10. alpha-D-Glucose 1-phosphate 1,6-phosphomutase, EC 5.4.2.5, 5.4.2.2
   D-glucose-6-phosphate -> Glucose-1-phosphate  (cytosol)